FNED7-bin-6_model_KBase_model (celawson87/reverseEcology): Fatty acid biosynthesis
Organism: an organism or community that the file does not name
22 reactions and 4 genes.
The model file names no subsystems; reactions are grouped by the subsystem or pathway that their identifiers have in BiGG, VMH, KEGG or MetaCyc, so a group may be only a fragment of its pathway.

1. Dodecanoyl acyl carrier protein malonyl CoA C acyltransferasedecarboxylating oxoacyl and enoyl reducing, EC 1.3.1.9, 2.3.1.86
   NADH + 2 H+ + (2E)-Dodecenoyl-[acp] → NAD + Dodecanoyl-ACP  (cytosol_0)
   Genes: FNED7-bin-6.genome.CDS.1657

2. dodecanoyl acyl carrier protein malonyl acyl carrier protein C acyltransferase decarboxylating, EC 2.3.1.179, 2.3.1.180, 2.3.1.41
   Dodecanoyl-ACP + Malonyl-acyl-carrierprotein- → CO2 + 3-oxotetradecanoyl-acp + ACP  (cytosol_0)
   Genes: FNED7-bin-6.genome.CDS.1378

3. 3R 3 Hydroxytetradecanoyl acyl carrier protein NADP oxidoreductase, EC 1.1.1.100, 2.3.1.85, 2.3.1.86
   NADP + HMA ⇌ NADPH + 3-oxotetradecanoyl-acp  (cytosol_0)
   Genes: FNED7-bin-6.genome.CDS.308 or FNED7-bin-6.genome.CDS.1658

4. Decanoyl acyl carrier protein malonyl CoA C acyltransferasedecarboxylating oxoacyl and enoyl reducing, EC 1.3.1.9, 2.3.1.86
   NADH + 2 H+ + (2E)-Decenoyl-[acp] → NAD + Decanoyl-ACP  (cytosol_0)
   Genes: FNED7-bin-6.genome.CDS.1657

5. Decanoyl acyl carrier protein malonyl acyl carrier protein C acyltransferase decarboxylating, EC 2.3.1.179, 2.3.1.180, 2.3.1.41
   Decanoyl-ACP + Malonyl-acyl-carrierprotein- → CO2 + 3-oxododecanoyl-acp + ACP  (cytosol_0)
   Genes: FNED7-bin-6.genome.CDS.1378

6. (3R)-3-Hydroxydodecanoyl-[acyl-carrier-protein]:NADP+ oxidoreductase, EC 1.1.1.100, 2.3.1.85, 2.3.1.86
   NADP + D-3-Hydroxydodecanoyl-[acp] ⇌ NADPH + 3-oxododecanoyl-acp  (cytosol_0)
   Genes: FNED7-bin-6.genome.CDS.1658 or FNED7-bin-6.genome.CDS.308

7. (3R)-3-Hydroxypalmitoyl-[acyl-carrier-protein]:NADP+ oxidoreductase, EC 1.1.1.100, 2.3.1.85, 2.3.1.86
   NADP + R-3-hydroxypalmitoyl-acyl-carrierprotein- ⇌ NADPH + 3-oxohexadecanoyl-acp  (cytosol_0)
   Genes: FNED7-bin-6.genome.CDS.308 or FNED7-bin-6.genome.CDS.1658

8. Butyryl acyl carrier protein malonyl CoA C acyltransferasedecarboxylating oxoacyl and enoyl reducing, EC 1.3.1.9, 2.3.1.86
   NADH + 2 H+ + But-2-enoyl-[acyl-carrier protein] → NAD + Butyryl-ACP  (cytosol_0)
   Genes: FNED7-bin-6.genome.CDS.1657

9. butyryl acyl carrier protein malonyl acyl carrier protein C acyltransferase decarboxylating, EC 2.3.1.179, 2.3.1.180, 2.3.1.41
   Butyryl-ACP + Malonyl-acyl-carrierprotein- → CO2 + 3-Oxohexanoyl-[acp] + ACP  (cytosol_0)
   Genes: FNED7-bin-6.genome.CDS.1378

10. (3R)-3-Hydroxyhexanoyl-[acyl-carrier-protein]:NADP+ oxidoreductase, EC 1.1.1.100, 2.3.1.85, 2.3.1.86
   NADP + D-3-Hydroxyhexanoyl-[acp] ⇌ NADPH + 3-Oxohexanoyl-[acp]  (cytosol_0)
   Genes: FNED7-bin-6.genome.CDS.308 or FNED7-bin-6.genome.CDS.1658

11. (3R)-3-Hydroxydecanoyl-[acyl-carrier-protein]:NADP+ oxidoreductase, EC 1.1.1.100, 2.3.1.85, 2.3.1.86
   NADP + (R)-3-Hydroxydecanoyl-[acyl-carrier protein] ⇌ NADPH + H+ + 3-oxodecanoyl-acp  (cytosol_0)
   Genes: FNED7-bin-6.genome.CDS.308 or FNED7-bin-6.genome.CDS.1658

12. Acyl acyl carrier protein malonyl acyl carrier protein C acyltransferase decarboxylating, EC 2.3.1.179, 2.3.1.180, 2.3.1.41
   Malonyl-acyl-carrierprotein- + Acetyl-ACP → CO2 + Acetoacetyl-ACP + ACP  (cytosol_0)
   Genes: FNED7-bin-6.genome.CDS.1378

13. (3R)-3-Hydroxybutanoyl-[acyl-carrier protein]:NADP+ oxidoreductase, EC 1.1.1.100, 2.3.1.85, 2.3.1.86
   NADP + (R)-3-Hydroxybutanoyl-[acyl-carrier protein] ⇌ NADPH + Acetoacetyl-ACP  (cytosol_0)
   Genes: FNED7-bin-6.genome.CDS.308 or FNED7-bin-6.genome.CDS.1658

14. rxn07579, EC 1.3.1.-, 1.3.1.9
   NADH + H+ + (2E)-Octadecenoyl-[acp] ⇌ NAD + Stearoyl-[acyl-carrier protein]  (cytosol_0)
   Genes: FNED7-bin-6.genome.CDS.1657

15. Octanoyl acyl carrier protein malonyl CoA C acyltransferasedecarboxylating oxoacyl and enoyl reducing, EC 1.3.1.9, 2.3.1.86
   NADH + H+ + (2E)-Octenoyl-[acp] → NAD + Octanoyl-ACP  (cytosol_0)
   Genes: FNED7-bin-6.genome.CDS.1657

16. Octanoyl acyl carrier protein malonyl acyl carrier protein C acyltransferase decarboxylating, EC 2.3.1.179, 2.3.1.180, 2.3.1.41
   Octanoyl-ACP + Malonyl-acyl-carrierprotein- → CO2 + 3-oxodecanoyl-acp + ACP  (cytosol_0)
   Genes: FNED7-bin-6.genome.CDS.1378

17. (3R)-3-Hydroxyoctanoyl-[acyl-carrier-protein]:NADP+ oxidoreductase, EC 1.1.1.100, 2.3.1.85, 2.3.1.86
   NADP + (R)-3-Hydroxyoctanoyl-[acyl-carrier protein] ⇌ NADPH + H+ + 3-oxooctanoyl-acp  (cytosol_0)
   Genes: FNED7-bin-6.genome.CDS.308 or FNED7-bin-6.genome.CDS.1658

18. Hexadecanoyl acyl carrier protein malonyl CoA C acyltransferasedecarboxylating oxoacyl and enoyl reducing, EC 1.3.1.9, 2.3.1.86
   NADH + H+ + (2E)-Hexadecenoyl-[acp] → NAD + hexadecanoyl-acp  (cytosol_0)
   Genes: FNED7-bin-6.genome.CDS.1657

19. Tetradecanoyl acyl carrier protein malonyl CoA C acyltransferasedecarboxylating oxoacyl and enoyl reducing, EC 1.3.1.9, 2.3.1.86
   NADH + 2 H+ + (2E)-Tetradecenoyl-[acp] → NAD + Myristoyl-ACP  (cytosol_0)
   Genes: FNED7-bin-6.genome.CDS.1657

20. Tetradecanoyl acyl carrier protein malonyl acyl carrier protein C acyltransferase decarboxylating, EC 2.3.1.179, 2.3.1.180, 2.3.1.41
   Myristoyl-ACP + Malonyl-acyl-carrierprotein- → CO2 + 3-oxohexadecanoyl-acp + ACP  (cytosol_0)
   Genes: FNED7-bin-6.genome.CDS.1378

21. Hexanoyl acyl carrier protein malonyl CoA C acyltransferasedecarboxylating oxoacyl and enoyl reducing, EC 1.3.1.9, 2.3.1.86
   NADH + H+ + (2E)-Hexenoyl-[acp] → NAD + Hexanoyl-ACP  (cytosol_0)
   Genes: FNED7-bin-6.genome.CDS.1657

22. hexanoyl acyl carrier protein malonyl acyl carrier protein C acyltransferase decarboxylating, EC 2.3.1.179, 2.3.1.180, 2.3.1.41
   H+ + Hexanoyl-ACP + Malonyl-acyl-carrierprotein- → CO2 + 3-oxooctanoyl-acp + ACP  (cytosol_0)
   Genes: FNED7-bin-6.genome.CDS.1378